blankName (saracardoso/Metabolic_Models): Formation and hydrolysis of cholesterol esters
Organism: Homo sapiens
173 reactions and 4 genes.

1. MAR03538, EC 3.1.1.13
   cholesterol-ester-laur + H2O => cholesterol + H+ + lauric acid  (lysosome)
   Genes: LIPA or CEL
   KEGG R02115; MetaNetX MNXR107315 Closed in the default model.

2. MAR03539, EC 3.1.1.13
   cholesterol-ester-tridec + H2O => cholesterol + H+ + tridecylic acid  (lysosome)
   Genes: LIPA or CEL
   KEGG R02115; MetaNetX MNXR107315 Closed in the default model.

3. MAR03540, EC 3.1.1.13
   cholesterol-ester-myrist + H2O => cholesterol + H+ + myristic acid  (lysosome)
   Genes: LIPA or CEL
   KEGG R02115; MetaNetX MNXR107315 Closed in the default model.

4. MAR03541, EC 3.1.1.13
   cholesterol-ester-9-tetrade + H2O => (9E)-tetradecenoic acid + cholesterol + H+  (lysosome)
   Genes: LIPA or CEL
   KEGG R02115; MetaNetX MNXR107315 Closed in the default model.

5. MAR03542, EC 3.1.1.13
   cholesterol-ester-7-tetrade + H2O => (7Z)-tetradecenoic acid + cholesterol + H+  (lysosome)
   Genes: LIPA or CEL
   KEGG R02115; MetaNetX MNXR107315 Closed in the default model.

6. MAR03543, EC 3.1.1.13
   cholesterol-ester-5-tetra + H2O => cholesterol + H+ + physeteric acid  (lysosome)
   Genes: LIPA or CEL
   KEGG R02115; MetaNetX MNXR107315 Closed in the default model.

7. MAR03544, EC 3.1.1.13
   cholesterol-ester-penta + H2O => cholesterol + H+ + pentadecylic acid  (lysosome)
   Genes: LIPA or CEL
   KEGG R02115; MetaNetX MNXR107315 Closed in the default model.

8. MAR03545, EC 3.1.1.13
   cholesterol-ester-palm + H2O => cholesterol + H+ + palmitate  (lysosome)
   Genes: LIPA or CEL
   Evidence: PMID 11230747, 8112342
   KEGG R02115; MetaNetX MNXR105445, MNXR107315 Closed in the default model.

9. MAR03546, EC 3.1.1.13
   cholesterol-ester-7-hexa + H2O => 7-palmitoleic acid + cholesterol + H+  (lysosome)
   Genes: LIPA or CEL
   KEGG R02115; MetaNetX MNXR107315 Closed in the default model.

10. MAR03547, EC 3.1.1.13
   cholesterol-ester-palmn + H2O => cholesterol + H+ + palmitolate  (lysosome)
   Genes: LIPA or CEL
   KEGG R02115; MetaNetX MNXR105446 Closed in the default model.

11. MAR03548, EC 3.1.1.13
   cholesterol-ester-hepta + H2O => cholesterol + H+ + margaric acid  (lysosome)
   Genes: LIPA or CEL
   KEGG R02115; MetaNetX MNXR107315 Closed in the default model.

12. MAR03549, EC 3.1.1.13
   cholesterol-ester-10-hepta + H2O => (10Z)-heptadecenoic acid + cholesterol + H+  (lysosome)
   Genes: LIPA or CEL
   KEGG R02115; MetaNetX MNXR107315 Closed in the default model.

13. MAR03550, EC 3.1.1.13
   cholesterol-ester-9-heptade + H2O => 9-heptadecylenic acid + cholesterol + H+  (lysosome)
   Genes: LIPA or CEL
   KEGG R02115; MetaNetX MNXR107315 Closed in the default model.

14. MAR03551, EC 3.1.1.13
   cholesterol-ester-stea + H2O => cholesterol + H+ + stearate  (lysosome)
   Genes: LIPA or CEL
   Evidence: PMID 11230747, 8112342
   KEGG R02115; MetaNetX MNXR107315 Closed in the default model.

15. MAR03552, EC 3.1.1.13
   cholesterol-ester-ol + H2O => cholesterol + H+ + oleate  (lysosome)
   Genes: LIPA or CEL
   Evidence: PMID 11230747, 8112342
   KEGG R02115; MetaNetX MNXR105447, MNXR107315 Closed in the default model.

16. MAR03553, EC 3.1.1.13
   cholesterol-ester-13-octade + H2O => (13Z)-octadecenoic acid + cholesterol + H+  (lysosome)
   Genes: LIPA or CEL
   KEGG R02115; MetaNetX MNXR107315 Closed in the default model.

17. MAR03554, EC 3.1.1.13
   cholesterol-ester-cis-vac + H2O => cholesterol + cis-vaccenic acid + H+  (lysosome)
   Genes: LIPA or CEL
   KEGG R02115; MetaNetX MNXR107315 Closed in the default model.

18. MAR03555, EC 3.1.1.13
   cholesterol-ester-9-octa + H2O => cholesterol + elaidate + H+  (lysosome)
   Genes: LIPA or CEL
   KEGG R02115; MetaNetX MNXR107315 Closed in the default model.

19. MAR03556, EC 3.1.1.13
   cholesterol-ester-7-octade + H2O => (7Z)-octadecenoic acid + cholesterol + H+  (lysosome)
   Genes: LIPA or CEL
   KEGG R02115; MetaNetX MNXR107315 Closed in the default model.

20. MAR03557, EC 3.1.1.13
   cholesterol-ester-6,9-octa + H2O => (6Z,9Z)-octadecadienoic acid + cholesterol + H+  (lysosome)
   Genes: LIPA or CEL
   KEGG R02115; MetaNetX MNXR107315 Closed in the default model.

21. MAR03558, EC 3.1.1.13
   cholesterol-ester-nanode + H2O => cholesterol + H+ + nonadecylic acid  (lysosome)
   Genes: LIPA or CEL
   KEGG R02115; MetaNetX MNXR107315 Closed in the default model.

22. MAR03559, EC 3.1.1.13
   cholesterol-ester-eico + H2O => cholesterol + eicosanoate + H+  (lysosome)
   Genes: LIPA or CEL
   KEGG R02115; MetaNetX MNXR107315 Closed in the default model.

23. MAR03560, EC 3.1.1.13
   cholesterol-ester-13-eicose + H2O => (13Z)-eicosenoic acid + cholesterol + H+  (lysosome)
   Genes: LIPA or CEL
   KEGG R02115; MetaNetX MNXR107315 Closed in the default model.

24. MAR03561, EC 3.1.1.13
   cholesterol-ester-11-eico + H2O => cholesterol + cis-gondoic acid + H+  (lysosome)
   Genes: LIPA or CEL
   KEGG R02115; MetaNetX MNXR107315 Closed in the default model.

25. MAR03562, EC 3.1.1.13
   cholesterol-ester-9-eicose + H2O => 9-eicosenoic acid + cholesterol + H+  (lysosome)
   Genes: LIPA or CEL
   KEGG R02115; MetaNetX MNXR107315 Closed in the default model.

26. MAR03563, EC 3.1.1.13
   cholesterol-ester-8,11-eico + H2O => 8,11-eicosadienoic acid + cholesterol + H+  (lysosome)
   Genes: LIPA or CEL
   KEGG R02115; MetaNetX MNXR107315 Closed in the default model.

27. MAR03564, EC 3.1.1.13
   cholesterol-ester-5,8,11-eico + H2O => cholesterol + H+ + mead acid  (lysosome)
   Genes: LIPA or CEL
   KEGG R02115; MetaNetX MNXR107315 Closed in the default model.

28. MAR03565, EC 3.1.1.13
   cholesterol-ester-heneico + H2O => cholesterol + H+ + henicosanoic acid  (lysosome)
   Genes: LIPA or CEL
   KEGG R02115; MetaNetX MNXR107315 Closed in the default model.

29. MAR03566, EC 3.1.1.13
   cholesterol-ester-docosa + H2O => behenic acid + cholesterol + H+  (lysosome)
   Genes: LIPA or CEL
   KEGG R02115; MetaNetX MNXR107315 Closed in the default model.

30. MAR03567, EC 3.1.1.13
   cholesterol-ester-13-docose + H2O => cholesterol + cis-erucic acid + H+  (lysosome)
   Genes: LIPA or CEL
   KEGG R02115; MetaNetX MNXR107315 Closed in the default model.

31. MAR03568, EC 3.1.1.13
   cholesterol-ester-11-docose + H2O => cholesterol + cis-cetoleic acid + H+  (lysosome)
   Genes: LIPA or CEL
   KEGG R02115; MetaNetX MNXR107315 Closed in the default model.

32. MAR03569, EC 3.1.1.13
   cholesterol-ester-trico + H2O => cholesterol + H+ + tricosanoic acid  (lysosome)
   Genes: LIPA or CEL
   KEGG R02115; MetaNetX MNXR107315 Closed in the default model.

33. MAR03570, EC 3.1.1.13
   cholesterol-ester-tetraco + H2O => cholesterol + H+ + lignocerate  (lysosome)
   Genes: LIPA or CEL
   KEGG R02115; MetaNetX MNXR107315 Closed in the default model.

34. MAR03571, EC 3.1.1.13
   cholesterol-ester-15-tetra + H2O => cholesterol + H+ + nervonic acid  (lysosome)
   Genes: LIPA or CEL
   KEGG R02115; MetaNetX MNXR107315 Closed in the default model.

35. MAR03572, EC 3.1.1.13
   cholesterol-ester-hexacosa + H2O => cerotic acid + cholesterol + H+  (lysosome)
   Genes: LIPA or CEL
   KEGG R02115; MetaNetX MNXR107315 Closed in the default model.

36. MAR03573, EC 3.1.1.13
   cholesterol-ester-hexecose + H2O => cholesterol + H+ + ximenic acid  (lysosome)
   Genes: LIPA or CEL
   KEGG R02115; MetaNetX MNXR107315 Closed in the default model.

37. MAR03574, EC 3.1.1.13
   cholesterol-ester-linolen + H2O => cholesterol + H+ + linolenate  (lysosome)
   Genes: LIPA or CEL
   KEGG R02115; MetaNetX MNXR107315 Closed in the default model.

38. MAR03575, EC 3.1.1.13
   cholesterol-ester-6,9,12,15-octa + H2O => cholesterol + H+ + stearidonic acid  (lysosome)
   Genes: LIPA or CEL
   KEGG R02115; MetaNetX MNXR107315 Closed in the default model.

39. MAR03576, EC 3.1.1.13
   cholesterol-ester-8,11,14,17-eico + H2O => cholesterol + H+ + omega-3-arachidonic acid  (lysosome)
   Genes: LIPA or CEL
   KEGG R02115; MetaNetX MNXR107315 Closed in the default model.

40. MAR03577, EC 3.1.1.13
   cholesterol-ester-5,8,11,14,17-eico + H2O => cholesterol + EPA + H+  (lysosome)
   Genes: LIPA or CEL
   KEGG R02115; MetaNetX MNXR107315 Closed in the default model.

41. MAR03578, EC 3.1.1.13
   cholesterol-ester-7,10,13,16,19-docosa + H2O => cholesterol + DPA + H+  (lysosome)
   Genes: LIPA or CEL
   KEGG R02115; MetaNetX MNXR107315 Closed in the default model.

42. MAR03579, EC 3.1.1.13
   cholesterol-ester-9,12,15,18,21-tetra + H2O => (9Z,12Z,15Z,18Z,21Z)-TPA + cholesterol + H+  (lysosome)
   Genes: LIPA or CEL
   KEGG R02115; MetaNetX MNXR107315 Closed in the default model.

43. MAR03580, EC 3.1.1.13
   cholesterol-ester-6,9,12,15,18,21-tetra + H2O => (6Z,9Z,12Z,15Z,18Z,21Z)-THA + cholesterol + H+  (lysosome)
   Genes: LIPA or CEL
   KEGG R02115; MetaNetX MNXR107315 Closed in the default model.

44. MAR03581, EC 3.1.1.13
   cholesterol-ester-4,7,10,13,16,19-doco + H2O => cholesterol + DHA + H+  (lysosome)
   Genes: LIPA or CEL
   KEGG R02115; MetaNetX MNXR107315 Closed in the default model.

45. MAR03582, EC 3.1.1.13
   cholesterol-ester-11,14,17-eico + H2O => (11Z,14Z,17Z)-eicosatrienoic acid + cholesterol + H+  (lysosome)
   Genes: LIPA or CEL
   KEGG R02115; MetaNetX MNXR107315 Closed in the default model.

46. MAR03583, EC 3.1.1.13
   cholesterol-ester-13,16,19-doco + H2O => 13,16,19-docosatrienoic acid + cholesterol + H+  (lysosome)
   Genes: LIPA or CEL
   KEGG R02115; MetaNetX MNXR107315 Closed in the default model.

47. MAR03584, EC 3.1.1.13
   cholesterol-ester-10,13,16,19-docosa + H2O => 10,13,16,19-docosatetraenoic acid + cholesterol + H+  (lysosome)
   Genes: LIPA or CEL
   KEGG R02115; MetaNetX MNXR107315 Closed in the default model.

48. MAR03585, EC 3.1.1.13
   cholesterol-ester-12,15,18,21-tetracosa + H2O => 12,15,18,21-tetracosatetraenoic acid + cholesterol + H+  (lysosome)
   Genes: LIPA or CEL
   KEGG R02115; MetaNetX MNXR107315 Closed in the default model.

49. MAR03586, EC 3.1.1.13
   cholesterol-ester-lin + H2O => cholesterol + H+ + linoleate  (lysosome)
   Genes: LIPA or CEL
   Evidence: PMID 11230747, 8112342
   KEGG R02115; MetaNetX MNXR105448, MNXR107315 Closed in the default model.

50. MAR03587, EC 3.1.1.13
   cholesterol-ester-gamma-lin + H2O => cholesterol + gamma-linolenate + H+  (lysosome)
   Genes: LIPA or CEL
   KEGG R02115; MetaNetX MNXR107315 Closed in the default model.

51. MAR03588, EC 3.1.1.13
   cholesterol-ester-dihomo-gamma + H2O => cholesterol + dihomo-gamma-linolenate + H+  (lysosome)
   Genes: LIPA or CEL
   KEGG R02115; MetaNetX MNXR107315 Closed in the default model.

52. MAR03589, EC 3.1.1.13
   cholesterol-ester-arach + H2O => arachidonate + cholesterol + H+  (lysosome)
   Genes: LIPA or CEL
   Evidence: PMID 11230747, 8112342
   KEGG R02115; MetaNetX MNXR105451, MNXR107315 Closed in the default model.

53. MAR03590, EC 3.1.1.13
   cholesterol-ester-7,10,13,16-docosa + H2O => adrenic acid + cholesterol + H+  (lysosome)
   Genes: LIPA or CEL
   KEGG R02115; MetaNetX MNXR107315 Closed in the default model.

54. MAR03591, EC 3.1.1.13
   cholesterol-ester-9,12,15,18-tetraco + H2O => (9Z,12Z,15Z,18Z)-TTA + cholesterol + H+  (lysosome)
   Genes: LIPA or CEL
   KEGG R02115; MetaNetX MNXR107315 Closed in the default model.

55. MAR03592, EC 3.1.1.13
   cholesterol-ester-6,9,12,15,18-tetraco + H2O => (6Z,9Z,12Z,15Z,18Z)-TPA + cholesterol + H+  (lysosome)
   Genes: LIPA or CEL
   KEGG R02115; MetaNetX MNXR107315 Closed in the default model.

56. MAR03593, EC 3.1.1.13
   cholesterol-ester-4,7,10,13,16-docosa + H2O => (4Z,7Z,10Z,13Z,16Z)-DPA + cholesterol + H+  (lysosome)
   Genes: LIPA or CEL
   KEGG R02115; MetaNetX MNXR107315 Closed in the default model.

57. MAR03594, EC 3.1.1.13
   cholesterol-ester-11,14-eicosa + H2O => (11Z,14Z)-eicosadienoic acid + cholesterol + H+  (lysosome)
   Genes: LIPA or CEL
   KEGG R02115; MetaNetX MNXR107315 Closed in the default model.

58. MAR03595, EC 3.1.1.13
   cholesterol-ester-13,16-docosa + H2O => (13Z,16Z)-docosadienoic acid + cholesterol + H+  (lysosome)
   Genes: LIPA or CEL
   KEGG R02115; MetaNetX MNXR107315 Closed in the default model.

59. MAR03596, EC 3.1.1.13
   cholesterol-ester-10,13,16-docosa + H2O => 10,13,16-docosatriynoic acid + cholesterol + H+  (lysosome)
   Genes: LIPA or CEL
   KEGG R02115; MetaNetX MNXR107315 Closed in the default model.

60. MAR03625, EC 2.3.1.26
   cholesterol + lauroyl-CoA => cholesterol-ester-laur + CoA  (endoplasmic reticulum)
   Genes: SOAT1 or SOAT2
   KEGG R01461; MetaNetX MNXR107008 Closed in the default model.

61. MAR03684, EC 3.1.1.13
   cholesterol-ester-laur + H2O => cholesterol + H+ + lauric acid  (endoplasmic reticulum)
   Genes: LIPA or CEL
   KEGG R02115; MetaNetX MNXR107315 Closed in the default model.

62. MAR03626, EC 2.3.1.26
   cholesterol + tridecanoyl-CoA => cholesterol-ester-tridec + CoA  (endoplasmic reticulum)
   Genes: SOAT1 or SOAT2
   KEGG R01461; MetaNetX MNXR107008 Closed in the default model.

63. MAR03685, EC 3.1.1.13
   cholesterol-ester-tridec + H2O => cholesterol + H+ + tridecylic acid  (endoplasmic reticulum)
   Genes: LIPA or CEL
   KEGG R02115; MetaNetX MNXR107315 Closed in the default model.

64. MAR03627, EC 2.3.1.26
   cholesterol + myristoyl-CoA => cholesterol-ester-myrist + CoA  (endoplasmic reticulum)
   Genes: SOAT1 or SOAT2
   KEGG R01461; MetaNetX MNXR107008 Closed in the default model.

65. MAR03686, EC 3.1.1.13
   cholesterol-ester-myrist + H2O => cholesterol + H+ + myristic acid  (endoplasmic reticulum)
   Genes: LIPA or CEL
   KEGG R02115; MetaNetX MNXR107315 Closed in the default model.

66. MAR03628, EC 2.3.1.26
   (9E)-tetradecenoyl-CoA + cholesterol => cholesterol-ester-9-tetrade + CoA  (endoplasmic reticulum)
   Genes: SOAT1 or SOAT2
   KEGG R01461; MetaNetX MNXR107008 Closed in the default model.

67. MAR03687, EC 3.1.1.13
   cholesterol-ester-9-tetrade + H2O => (9E)-tetradecenoic acid + cholesterol + H+  (endoplasmic reticulum)
   Genes: LIPA or CEL
   KEGG R02115; MetaNetX MNXR107315 Closed in the default model.

68. MAR03629, EC 2.3.1.26
   (7Z)-tetradecenoyl-CoA + cholesterol => cholesterol-ester-7-tetrade + CoA  (endoplasmic reticulum)
   Genes: SOAT1 or SOAT2
   KEGG R01461; MetaNetX MNXR107008 Closed in the default model.

69. MAR03688, EC 3.1.1.13
   cholesterol-ester-7-tetrade + H2O => (7Z)-tetradecenoic acid + cholesterol + H+  (endoplasmic reticulum)
   Genes: LIPA or CEL
   KEGG R02115; MetaNetX MNXR107315 Closed in the default model.

70. MAR03630, EC 2.3.1.26
   5-tetradecenoyl-CoA + cholesterol => cholesterol-ester-5-tetra + CoA  (endoplasmic reticulum)
   Genes: SOAT1 or SOAT2
   KEGG R01461; MetaNetX MNXR107008 Closed in the default model.

71. MAR03689, EC 3.1.1.13
   cholesterol-ester-5-tetra + H2O => cholesterol + H+ + physeteric acid  (endoplasmic reticulum)
   Genes: LIPA or CEL
   KEGG R02115; MetaNetX MNXR107315 Closed in the default model.

72. MAR03631, EC 2.3.1.26
   cholesterol + pentadecanoyl-CoA => cholesterol-ester-penta + CoA  (endoplasmic reticulum)
   Genes: SOAT1 or SOAT2
   KEGG R01461; MetaNetX MNXR107008 Closed in the default model.

73. MAR03690, EC 3.1.1.13
   cholesterol-ester-penta + H2O => cholesterol + H+ + pentadecylic acid  (endoplasmic reticulum)
   Genes: LIPA or CEL
   KEGG R02115; MetaNetX MNXR107315 Closed in the default model.

74. MAR03632, EC 2.3.1.26
   cholesterol + palmitoyl-CoA => cholesterol-ester-palm + CoA  (endoplasmic reticulum)
   Genes: SOAT1 or SOAT2
   Evidence: PMID 2760547, 7822296, 9242919
   KEGG R01461; MetaNetX MNXR105438, MNXR107008 Closed in the default model.

75. MAR03691, EC 3.1.1.13
   cholesterol-ester-palm + H2O => cholesterol + H+ + palmitate  (endoplasmic reticulum)
   Genes: LIPA or CEL
   Evidence: PMID 11230747, 8112342
   KEGG R02115; MetaNetX MNXR105445, MNXR107315 Closed in the default model.

76. MAR03633, EC 2.3.1.26
   7-hexadecenoyl-CoA + cholesterol => cholesterol-ester-7-hexa + CoA  (endoplasmic reticulum)
   Genes: SOAT1 or SOAT2
   KEGG R01461; MetaNetX MNXR107008 Closed in the default model.

77. MAR03692, EC 3.1.1.13
   cholesterol-ester-7-hexa + H2O => 7-palmitoleic acid + cholesterol + H+  (endoplasmic reticulum)
   Genes: LIPA or CEL
   KEGG R02115; MetaNetX MNXR107315 Closed in the default model.

78. MAR03634, EC 2.3.1.26
   cholesterol + palmitoleoyl-CoA => cholesterol-ester-palmn + CoA  (endoplasmic reticulum)
   Genes: SOAT1 or SOAT2
   Evidence: PMID 2760547, 7822296, 9242919
   KEGG R01461; MetaNetX MNXR105439, MNXR107008 Closed in the default model.

79. MAR03693, EC 3.1.1.13
   cholesterol-ester-palmn + H2O => cholesterol + H+ + palmitolate  (endoplasmic reticulum)
   Genes: LIPA or CEL
   Evidence: PMID 11230747, 8112342
   KEGG R02115; MetaNetX MNXR105446, MNXR107315 Closed in the default model.

80. MAR03635, EC 2.3.1.26
   cholesterol + heptadecanoyl-CoA => cholesterol-ester-hepta + CoA  (endoplasmic reticulum)
   Genes: SOAT1 or SOAT2
   KEGG R01461; MetaNetX MNXR107008 Closed in the default model.

81. MAR03694, EC 3.1.1.13
   cholesterol-ester-hepta + H2O => cholesterol + H+ + margaric acid  (endoplasmic reticulum)
   Genes: LIPA or CEL
   KEGG R02115; MetaNetX MNXR107315 Closed in the default model.

82. MAR03636, EC 2.3.1.26
   (10Z)-heptadecenoyl-CoA + cholesterol => cholesterol-ester-10-hepta + CoA  (endoplasmic reticulum)
   Genes: SOAT1 or SOAT2
   KEGG R01461; MetaNetX MNXR107008 Closed in the default model.

83. MAR03695, EC 3.1.1.13
   cholesterol-ester-10-hepta + H2O => (10Z)-heptadecenoic acid + cholesterol + H+  (endoplasmic reticulum)
   Genes: LIPA or CEL
   KEGG R02115; MetaNetX MNXR107315 Closed in the default model.

84. MAR03637, EC 2.3.1.26
   9-heptadecenoyl-CoA + cholesterol => cholesterol-ester-9-heptade + CoA  (endoplasmic reticulum)
   Genes: SOAT1 or SOAT2
   KEGG R01461; MetaNetX MNXR107008 Closed in the default model.

85. MAR03696, EC 3.1.1.13
   cholesterol-ester-9-heptade + H2O => 9-heptadecylenic acid + cholesterol + H+  (endoplasmic reticulum)
   Genes: LIPA or CEL
   KEGG R02115; MetaNetX MNXR107315 Closed in the default model.

86. MAR03638, EC 2.3.1.26
   cholesterol + stearoyl-CoA => cholesterol-ester-stea + CoA  (endoplasmic reticulum)
   Genes: SOAT1 or SOAT2
   Evidence: PMID 2760547, 7822296, 9242919
   KEGG R01461; MetaNetX MNXR107008 Closed in the default model.

87. MAR03697, EC 3.1.1.13
   cholesterol-ester-stea + H2O => cholesterol + H+ + stearate  (endoplasmic reticulum)
   Genes: LIPA or CEL
   Evidence: PMID 11230747, 8112342
   KEGG R02115; MetaNetX MNXR107315 Closed in the default model.

88. MAR03639, EC 2.3.1.26
   (13Z)-octadecenoyl-CoA + cholesterol => cholesterol-ester-13-octade + CoA  (endoplasmic reticulum)
   Genes: SOAT1 or SOAT2
   KEGG R01461; MetaNetX MNXR107008 Closed in the default model.

89. MAR03698, EC 3.1.1.13
   cholesterol-ester-13-octade + H2O => (13Z)-octadecenoic acid + cholesterol + H+  (endoplasmic reticulum)
   Genes: LIPA or CEL
   KEGG R02115; MetaNetX MNXR107315 Closed in the default model.

90. MAR03640, EC 2.3.1.26
   cholesterol + cis-vaccenoyl-CoA => cholesterol-ester-cis-vac + CoA  (endoplasmic reticulum)
   Genes: SOAT1 or SOAT2
   KEGG R01461; MetaNetX MNXR107008 Closed in the default model.

91. MAR03699, EC 3.1.1.13
   cholesterol-ester-cis-vac + H2O => cholesterol + cis-vaccenic acid + H+  (endoplasmic reticulum)
   Genes: LIPA or CEL
   KEGG R02115; MetaNetX MNXR107315 Closed in the default model.

92. MAR03641, EC 2.3.1.26
   cholesterol + oleoyl-CoA => cholesterol-ester-ol + CoA  (endoplasmic reticulum)
   Genes: SOAT1 or SOAT2
   Evidence: PMID 2760547, 7822296, 9242919
   KEGG R01461; MetaNetX MNXR105440, MNXR107008 Closed in the default model.

93. MAR03700, EC 3.1.1.13
   cholesterol-ester-ol + H2O => cholesterol + H+ + oleate  (endoplasmic reticulum)
   Genes: LIPA or CEL
   Evidence: PMID 11230747, 8112342
   KEGG R02115; MetaNetX MNXR105447, MNXR107315 Closed in the default model.

94. MAR03642, EC 2.3.1.26
   (9E)-octadecenoyl-CoA + cholesterol => cholesterol-ester-9-octa + CoA  (endoplasmic reticulum)
   Genes: SOAT1 or SOAT2
   KEGG R01461; MetaNetX MNXR107008 Closed in the default model.

95. MAR03701, EC 3.1.1.13
   cholesterol-ester-9-octa + H2O => cholesterol + elaidate + H+  (endoplasmic reticulum)
   Genes: LIPA or CEL
   KEGG R02115; MetaNetX MNXR107315 Closed in the default model.

96. MAR03643, EC 2.3.1.26
   (7Z)-octadecenoyl-CoA + cholesterol => cholesterol-ester-7-octade + CoA  (endoplasmic reticulum)
   Genes: SOAT1 or SOAT2
   KEGG R01461; MetaNetX MNXR107008 Closed in the default model.

97. MAR03644, EC 2.3.1.26
   (6Z,9Z)-octadecadienoyl-CoA + cholesterol => cholesterol-ester-6,9-octa + CoA  (endoplasmic reticulum)
   Genes: SOAT1 or SOAT2
   KEGG R01461; MetaNetX MNXR107008 Closed in the default model.

98. MAR03703, EC 3.1.1.13
   cholesterol-ester-6,9-octa + H2O => (6Z,9Z)-octadecadienoic acid + cholesterol + H+  (endoplasmic reticulum)
   Genes: LIPA or CEL
   KEGG R02115; MetaNetX MNXR107315 Closed in the default model.

99. MAR03645, EC 2.3.1.26
   cholesterol + nonadecanoyl-CoA => cholesterol-ester-nanode + CoA  (endoplasmic reticulum)
   Genes: SOAT1 or SOAT2
   KEGG R01461; MetaNetX MNXR107008 Closed in the default model.

100. MAR03704, EC 3.1.1.13
   cholesterol-ester-nanode + H2O => cholesterol + H+ + nonadecylic acid  (endoplasmic reticulum)
   Genes: LIPA or CEL
   KEGG R02115; MetaNetX MNXR107315 Closed in the default model.

101. MAR03646, EC 2.3.1.26
   cholesterol + eicosanoyl-CoA => cholesterol-ester-eico + CoA  (endoplasmic reticulum)
   Genes: SOAT1 or SOAT2
   KEGG R01461; MetaNetX MNXR107008 Closed in the default model.

102. MAR03705, EC 3.1.1.13
   cholesterol-ester-eico + H2O => cholesterol + eicosanoate + H+  (endoplasmic reticulum)
   Genes: LIPA or CEL
   KEGG R02115; MetaNetX MNXR107315 Closed in the default model.

103. MAR03647, EC 2.3.1.26
   (13Z)-eicosenoyl-CoA + cholesterol => cholesterol-ester-13-eicose + CoA  (endoplasmic reticulum)
   Genes: SOAT1 or SOAT2
   KEGG R01461; MetaNetX MNXR107008 Closed in the default model.

104. MAR03706, EC 3.1.1.13
   cholesterol-ester-13-eicose + H2O => (13Z)-eicosenoic acid + cholesterol + H+  (endoplasmic reticulum)
   Genes: LIPA or CEL
   KEGG R02115; MetaNetX MNXR107315 Closed in the default model.

105. MAR03648, EC 2.3.1.26
   (11Z)-eicosenoyl-CoA + cholesterol => cholesterol-ester-11-eico + CoA  (endoplasmic reticulum)
   Genes: SOAT1 or SOAT2
   KEGG R01461; MetaNetX MNXR107008 Closed in the default model.

106. MAR03707, EC 3.1.1.13
   cholesterol-ester-11-eico + H2O => cholesterol + cis-gondoic acid + H+  (endoplasmic reticulum)
   Genes: LIPA or CEL
   KEGG R02115; MetaNetX MNXR107315 Closed in the default model.

107. MAR03649, EC 2.3.1.26
   9-eicosenoyl-CoA + cholesterol => cholesterol-ester-9-eicose + CoA  (endoplasmic reticulum)
   Genes: SOAT1 or SOAT2
   KEGG R01461; MetaNetX MNXR107008 Closed in the default model.

108. MAR03708, EC 3.1.1.13
   cholesterol-ester-9-eicose + H2O => 9-eicosenoic acid + cholesterol + H+  (endoplasmic reticulum)
   Genes: LIPA or CEL
   KEGG R02115; MetaNetX MNXR107315 Closed in the default model.

109. MAR03650, EC 2.3.1.26
   (8Z,11Z)-eicosadienoyl-CoA + cholesterol => cholesterol-ester-8,11-eico + CoA  (endoplasmic reticulum)
   Genes: SOAT1 or SOAT2
   KEGG R01461; MetaNetX MNXR107008 Closed in the default model.

110. MAR03709, EC 3.1.1.13
   cholesterol-ester-8,11-eico + H2O => 8,11-eicosadienoic acid + cholesterol + H+  (endoplasmic reticulum)
   Genes: LIPA or CEL
   KEGG R02115; MetaNetX MNXR107315 Closed in the default model.

111. MAR03651, EC 2.3.1.26
   (5Z,8Z,11Z)-eicosatrienoyl-CoA + cholesterol => cholesterol-ester-5,8,11-eico + CoA  (endoplasmic reticulum)
   Genes: SOAT1 or SOAT2
   KEGG R01461; MetaNetX MNXR107008 Closed in the default model.

112. MAR03710, EC 3.1.1.13
   cholesterol-ester-5,8,11-eico + H2O => cholesterol + H+ + mead acid  (endoplasmic reticulum)
   Genes: LIPA or CEL
   KEGG R02115; MetaNetX MNXR107315 Closed in the default model.

113. MAR03652, EC 2.3.1.26
   cholesterol + heneicosanoyl-CoA => cholesterol-ester-heneico + CoA  (endoplasmic reticulum)
   Genes: SOAT1 or SOAT2
   KEGG R01461; MetaNetX MNXR107008 Closed in the default model.

114. MAR03711, EC 3.1.1.13
   cholesterol-ester-heneico + H2O => cholesterol + H+ + henicosanoic acid  (endoplasmic reticulum)
   Genes: LIPA or CEL
   KEGG R02115; MetaNetX MNXR107315 Closed in the default model.

115. MAR03653, EC 2.3.1.26
   cholesterol + docosanoyl-CoA => cholesterol-ester-docosa + CoA  (endoplasmic reticulum)
   Genes: SOAT1 or SOAT2
   KEGG R01461; MetaNetX MNXR107008 Closed in the default model.

116. MAR03712, EC 3.1.1.13
   cholesterol-ester-docosa + H2O => behenic acid + cholesterol + H+  (endoplasmic reticulum)
   Genes: LIPA or CEL
   KEGG R02115; MetaNetX MNXR107315 Closed in the default model.

117. MAR03654, EC 2.3.1.26
   (13Z)-docosenoyl-CoA + cholesterol => cholesterol-ester-13-docose + CoA  (endoplasmic reticulum)
   Genes: SOAT1 or SOAT2
   KEGG R01461; MetaNetX MNXR107008 Closed in the default model.

118. MAR03713, EC 3.1.1.13
   cholesterol-ester-13-docose + H2O => cholesterol + cis-erucic acid + H+  (endoplasmic reticulum)
   Genes: LIPA or CEL
   KEGG R02115; MetaNetX MNXR107315 Closed in the default model.

119. MAR03655, EC 2.3.1.26
   (11Z)-docosenoyl-CoA + cholesterol => cholesterol-ester-11-docose + CoA  (endoplasmic reticulum)
   Genes: SOAT1 or SOAT2
   KEGG R01461; MetaNetX MNXR107008 Closed in the default model.

120. MAR03714, EC 3.1.1.13
   cholesterol-ester-11-docose + H2O => cholesterol + cis-cetoleic acid + H+  (endoplasmic reticulum)
   Genes: LIPA or CEL
   KEGG R02115; MetaNetX MNXR107315 Closed in the default model.

121. MAR03656, EC 2.3.1.26
   cholesterol + tricosanoyl-CoA => cholesterol-ester-trico + CoA  (endoplasmic reticulum)
   Genes: SOAT1 or SOAT2
   KEGG R01461; MetaNetX MNXR107008 Closed in the default model.

122. MAR03715, EC 3.1.1.13
   cholesterol-ester-trico + H2O => cholesterol + H+ + tricosanoic acid  (endoplasmic reticulum)
   Genes: LIPA or CEL
   KEGG R02115; MetaNetX MNXR107315 Closed in the default model.

123. MAR03657, EC 2.3.1.26
   cholesterol + tetracosanoyl-CoA => cholesterol-ester-tetraco + CoA  (endoplasmic reticulum)
   Genes: SOAT1 or SOAT2
   KEGG R01461; MetaNetX MNXR107008 Closed in the default model.

124. MAR03716, EC 3.1.1.13
   cholesterol-ester-tetraco + H2O => cholesterol + H+ + lignocerate  (endoplasmic reticulum)
   Genes: LIPA or CEL
   KEGG R02115; MetaNetX MNXR107315 Closed in the default model.

125. MAR03658, EC 2.3.1.26
   (15Z)-tetracosenoyl-CoA + cholesterol => cholesterol-ester-15-tetra + CoA  (endoplasmic reticulum)
   Genes: SOAT1 or SOAT2
   KEGG R01461; MetaNetX MNXR107008 Closed in the default model.

126. MAR03717, EC 3.1.1.13
   cholesterol-ester-15-tetra + H2O => cholesterol + H+ + nervonic acid  (endoplasmic reticulum)
   Genes: LIPA or CEL
   KEGG R02115; MetaNetX MNXR107315 Closed in the default model.

127. MAR03659, EC 2.3.1.26
   cholesterol + hexacosanoyl-CoA => cholesterol-ester-hexacosa + CoA  (endoplasmic reticulum)
   Genes: SOAT1 or SOAT2
   KEGG R01461; MetaNetX MNXR107008 Closed in the default model.

128. MAR03718, EC 3.1.1.13
   cholesterol-ester-hexacosa + H2O => cerotic acid + cholesterol + H+  (endoplasmic reticulum)
   Genes: LIPA or CEL
   KEGG R02115; MetaNetX MNXR107315 Closed in the default model.

129. MAR03660, EC 2.3.1.26
   cholesterol + hexacosenoyl-CoA => cholesterol-ester-hexecose + CoA  (endoplasmic reticulum)
   Genes: SOAT1 or SOAT2
   KEGG R01461; MetaNetX MNXR107008 Closed in the default model.

130. MAR03719, EC 3.1.1.13
   cholesterol-ester-hexecose + H2O => cholesterol + H+ + ximenic acid  (endoplasmic reticulum)
   Genes: LIPA or CEL
   KEGG R02115; MetaNetX MNXR107315 Closed in the default model.

131. MAR03661, EC 2.3.1.26
   cholesterol + linolenoyl-CoA => cholesterol-ester-linolen + CoA  (endoplasmic reticulum)
   Genes: SOAT1 or SOAT2
   Evidence: PMID 2760547, 7822296, 9242919
   KEGG R01461; MetaNetX MNXR105442, MNXR107008 Closed in the default model.

132. MAR03720, EC 3.1.1.13
   cholesterol-ester-linolen + H2O => cholesterol + H+ + linolenate  (endoplasmic reticulum)
   Genes: LIPA or CEL
   Evidence: PMID 11230747, 8112342
   KEGG R02115; MetaNetX MNXR105449, MNXR107315 Closed in the default model.

133. MAR03662, EC 2.3.1.26
   (6Z,9Z,12Z,15Z)-octadecatetraenoyl-CoA + cholesterol => cholesterol-ester-6,9,12,15-octa + CoA  (endoplasmic reticulum)
   Genes: SOAT1 or SOAT2
   KEGG R01461; MetaNetX MNXR107008 Closed in the default model.

134. MAR03721, EC 3.1.1.13
   cholesterol-ester-6,9,12,15-octa + H2O => cholesterol + H+ + stearidonic acid  (endoplasmic reticulum)
   Genes: LIPA or CEL
   KEGG R02115; MetaNetX MNXR107315 Closed in the default model.

135. MAR03663, EC 2.3.1.26
   (8Z,11Z,14Z,17Z)-eicosatetraenoyl-CoA + cholesterol => cholesterol-ester-8,11,14,17-eico + CoA  (endoplasmic reticulum)
   Genes: SOAT1 or SOAT2
   KEGG R01461; MetaNetX MNXR107008 Closed in the default model.

136. MAR03722, EC 3.1.1.13
   cholesterol-ester-8,11,14,17-eico + H2O => cholesterol + H+ + omega-3-arachidonic acid  (endoplasmic reticulum)
   Genes: LIPA or CEL
   KEGG R02115; MetaNetX MNXR107315 Closed in the default model.

137. MAR03664, EC 2.3.1.26
   (5Z,8Z,11Z,14Z,17Z)-eicosapentaenoyl-CoA + cholesterol => cholesterol-ester-5,8,11,14,17-eico + CoA  (endoplasmic reticulum)
   Genes: SOAT1 or SOAT2
   KEGG R01461; MetaNetX MNXR107008 Closed in the default model.

138. MAR03723, EC 3.1.1.13
   cholesterol-ester-5,8,11,14,17-eico + H2O => cholesterol + EPA + H+  (endoplasmic reticulum)
   Genes: LIPA or CEL
   KEGG R02115; MetaNetX MNXR107315 Closed in the default model.

139. MAR03665, EC 2.3.1.26
   (7Z,10Z,13Z,16Z,19Z)-docosapentaenoyl-CoA + cholesterol => cholesterol-ester-7,10,13,16,19-docosa + CoA  (endoplasmic reticulum)
   Genes: SOAT1 or SOAT2
   KEGG R01461; MetaNetX MNXR107008 Closed in the default model.

140. MAR03724, EC 3.1.1.13
   cholesterol-ester-7,10,13,16,19-docosa + H2O => cholesterol + DPA + H+  (endoplasmic reticulum)
   Genes: LIPA or CEL
   KEGG R02115; MetaNetX MNXR107315 Closed in the default model.

141. MAR03666, EC 2.3.1.26
   (9Z,12Z,15Z,18Z,21Z)-tetracosapentaenoyl-CoA + cholesterol => cholesterol-ester-9,12,15,18,21-tetra + CoA  (endoplasmic reticulum)
   Genes: SOAT1 or SOAT2
   KEGG R01461; MetaNetX MNXR107008 Closed in the default model.

142. MAR03725, EC 3.1.1.13
   cholesterol-ester-9,12,15,18,21-tetra + H2O => (9Z,12Z,15Z,18Z,21Z)-TPA + cholesterol + H+  (endoplasmic reticulum)
   Genes: LIPA or CEL
   KEGG R02115; MetaNetX MNXR107315 Closed in the default model.

143. MAR03667, EC 2.3.1.26
   (6Z,9Z,12Z,15Z,18Z,21Z)-tetracosahexaenoyl-CoA + cholesterol => cholesterol-ester-6,9,12,15,18,21-tetra + CoA  (endoplasmic reticulum)
   Genes: SOAT1 or SOAT2
   KEGG R01461; MetaNetX MNXR107008 Closed in the default model.

144. MAR03726, EC 3.1.1.13
   cholesterol-ester-6,9,12,15,18,21-tetra + H2O => (6Z,9Z,12Z,15Z,18Z,21Z)-THA + cholesterol + H+  (endoplasmic reticulum)
   Genes: LIPA or CEL
   KEGG R02115; MetaNetX MNXR107315 Closed in the default model.

145. MAR03668, EC 2.3.1.26
   (4Z,7Z,10Z,13Z,16Z,19Z)-docosahexaenoyl-CoA + cholesterol => cholesterol-ester-4,7,10,13,16,19-doco + CoA  (endoplasmic reticulum)
   Genes: SOAT1 or SOAT2
   KEGG R01461; MetaNetX MNXR107008 Closed in the default model.

146. MAR03727, EC 3.1.1.13
   cholesterol-ester-4,7,10,13,16,19-doco + H2O => cholesterol + DHA + H+  (endoplasmic reticulum)
   Genes: LIPA or CEL
   KEGG R02115; MetaNetX MNXR107315 Closed in the default model.

147. MAR03669, EC 2.3.1.26
   (11Z,14Z,17Z)-eicosatrienoyl-CoA + cholesterol => cholesterol-ester-11,14,17-eico + CoA  (endoplasmic reticulum)
   Genes: SOAT1 or SOAT2
   KEGG R01461; MetaNetX MNXR107008 Closed in the default model.

148. MAR03728, EC 3.1.1.13
   cholesterol-ester-11,14,17-eico + H2O => (11Z,14Z,17Z)-eicosatrienoic acid + cholesterol + H+  (endoplasmic reticulum)
   Genes: LIPA or CEL
   KEGG R02115; MetaNetX MNXR107315 Closed in the default model.

149. MAR03670, EC 2.3.1.26
   13,16,19-docosatrienoyl-CoA + cholesterol => cholesterol-ester-13,16,19-doco + CoA  (endoplasmic reticulum)
   Genes: SOAT1 or SOAT2
   KEGG R01461; MetaNetX MNXR107008 Closed in the default model.

150. MAR03729, EC 3.1.1.13
   cholesterol-ester-13,16,19-doco + H2O => 13,16,19-docosatrienoic acid + cholesterol + H+  (endoplasmic reticulum)
   Genes: LIPA or CEL
   KEGG R02115; MetaNetX MNXR107315 Closed in the default model.

151. MAR03671, EC 2.3.1.26
   10,13,16,19-docosatetraenoyl-CoA + cholesterol => cholesterol-ester-10,13,16,19-docosa + CoA  (endoplasmic reticulum)
   Genes: SOAT1 or SOAT2
   KEGG R01461; MetaNetX MNXR107008 Closed in the default model.

152. MAR03672, EC 2.3.1.26
   12,15,18,21-tetracosatetraenoyl-CoA + cholesterol => cholesterol-ester-12,15,18,21-tetracosa + CoA  (endoplasmic reticulum)
   Genes: SOAT1 or SOAT2
   KEGG R01461; MetaNetX MNXR107008 Closed in the default model.

153. MAR03673, EC 2.3.1.26
   cholesterol + linoleoyl-CoA => cholesterol-ester-lin + CoA  (endoplasmic reticulum)
   Genes: SOAT1 or SOAT2
   Evidence: PMID 2760547, 7822296, 9242919
   KEGG R01461; MetaNetX MNXR105441, MNXR107008 Closed in the default model.

154. MAR03732, EC 3.1.1.13
   cholesterol-ester-lin + H2O => cholesterol + H+ + linoleate  (endoplasmic reticulum)
   Genes: LIPA or CEL
   Evidence: PMID 11230747, 8112342
   KEGG R02115; MetaNetX MNXR105448, MNXR107315 Closed in the default model.

155. MAR03674, EC 2.3.1.26
   cholesterol + gamma-linolenoyl-CoA => cholesterol-ester-gamma-lin + CoA  (endoplasmic reticulum)
   Genes: SOAT1 or SOAT2
   Evidence: PMID 2760547, 7822296, 9242919
   KEGG R01461; MetaNetX MNXR105443, MNXR107008 Closed in the default model.

156. MAR03733, EC 3.1.1.13
   cholesterol-ester-gamma-lin + H2O => cholesterol + gamma-linolenate + H+  (endoplasmic reticulum)
   Genes: LIPA or CEL
   Evidence: PMID 11230747, 8112342
   KEGG R02115; MetaNetX MNXR105450, MNXR107315 Closed in the default model.

157. MAR03675, EC 2.3.1.26
   cholesterol + dihomo-gamma-linolenoyl-CoA => cholesterol-ester-dihomo-gamma + CoA  (endoplasmic reticulum)
   Genes: SOAT1 or SOAT2
   KEGG R01461; MetaNetX MNXR107008 Closed in the default model.

158. MAR03734, EC 3.1.1.13
   cholesterol-ester-dihomo-gamma + H2O => cholesterol + dihomo-gamma-linolenate + H+  (endoplasmic reticulum)
   Genes: LIPA or CEL
   KEGG R02115; MetaNetX MNXR107315 Closed in the default model.

159. MAR03676, EC 2.3.1.26
   arachidonyl-CoA + cholesterol => cholesterol-ester-arach + CoA  (endoplasmic reticulum)
   Genes: SOAT1 or SOAT2
   Evidence: PMID 2760547, 7822296, 9242919
   KEGG R01461; MetaNetX MNXR105444, MNXR107008 Closed in the default model.

160. MAR03735, EC 3.1.1.13
   cholesterol-ester-arach + H2O => arachidonate + cholesterol + H+  (endoplasmic reticulum)
   Genes: LIPA or CEL
   Evidence: PMID 11230747, 8112342
   KEGG R02115; MetaNetX MNXR105451, MNXR107315 Closed in the default model.

161. MAR03677, EC 2.3.1.26
   (7Z,10Z,13Z,16Z)-docosatetraenoyl-CoA + cholesterol => cholesterol-ester-7,10,13,16-docosa + CoA  (endoplasmic reticulum)
   Genes: SOAT1 or SOAT2
   KEGG R01461; MetaNetX MNXR107008 Closed in the default model.

162. MAR03736, EC 3.1.1.13
   cholesterol-ester-7,10,13,16-docosa + H2O => adrenic acid + cholesterol + H+  (endoplasmic reticulum)
   Genes: LIPA or CEL
   KEGG R02115; MetaNetX MNXR107315 Closed in the default model.

163. MAR03678, EC 2.3.1.26
   (9Z,12Z,15Z,18Z)-tetracosatetraenoyl-CoA + cholesterol => cholesterol-ester-9,12,15,18-tetraco + CoA  (endoplasmic reticulum)
   Genes: SOAT1 or SOAT2
   KEGG R01461; MetaNetX MNXR107008 Closed in the default model.

164. MAR03737, EC 3.1.1.13
   cholesterol-ester-9,12,15,18-tetraco + H2O => (9Z,12Z,15Z,18Z)-TTA + cholesterol + H+  (endoplasmic reticulum)
   Genes: LIPA or CEL
   KEGG R02115; MetaNetX MNXR107315 Closed in the default model.

165. MAR03679, EC 2.3.1.26
   (6Z,9Z,12Z,15Z,18Z)-tetracosapentaenoyl-CoA + cholesterol => cholesterol-ester-6,9,12,15,18-tetraco + CoA  (endoplasmic reticulum)
   Genes: SOAT1 or SOAT2
   KEGG R01461; MetaNetX MNXR107008 Closed in the default model.

166. MAR03738, EC 3.1.1.13
   cholesterol-ester-6,9,12,15,18-tetraco + H2O => (6Z,9Z,12Z,15Z,18Z)-TPA + cholesterol + H+  (endoplasmic reticulum)
   Genes: LIPA or CEL
   KEGG R02115; MetaNetX MNXR107315 Closed in the default model.

167. MAR03680, EC 2.3.1.26
   (4Z,7Z,10Z,13Z,16Z)-docosapentaenoyl-CoA + cholesterol => cholesterol-ester-4,7,10,13,16-docosa + CoA  (endoplasmic reticulum)
   Genes: SOAT1 or SOAT2
   KEGG R01461; MetaNetX MNXR107008 Closed in the default model.

168. MAR03739, EC 3.1.1.13
   cholesterol-ester-4,7,10,13,16-docosa + H2O => (4Z,7Z,10Z,13Z,16Z)-DPA + cholesterol + H+  (endoplasmic reticulum)
   Genes: LIPA or CEL
   KEGG R02115; MetaNetX MNXR107315 Closed in the default model.

169. MAR03681, EC 2.3.1.26
   (11Z,14Z)-eicosadienoyl-CoA + cholesterol => cholesterol-ester-11,14-eicosa + CoA  (endoplasmic reticulum)
   Genes: SOAT1 or SOAT2
   KEGG R01461; MetaNetX MNXR107008 Closed in the default model.

170. MAR03740, EC 3.1.1.13
   cholesterol-ester-11,14-eicosa + H2O => (11Z,14Z)-eicosadienoic acid + cholesterol + H+  (endoplasmic reticulum)
   Genes: LIPA or CEL
   KEGG R02115; MetaNetX MNXR107315 Closed in the default model.

171. MAR03682, EC 2.3.1.26
   (13Z,16Z)-docosadienoyl-CoA + cholesterol => cholesterol-ester-13,16-docosa + CoA  (endoplasmic reticulum)
   Genes: SOAT1 or SOAT2
   KEGG R01461; MetaNetX MNXR107008 Closed in the default model.

172. MAR03741, EC 3.1.1.13
   cholesterol-ester-13,16-docosa + H2O => (13Z,16Z)-docosadienoic acid + cholesterol + H+  (endoplasmic reticulum)
   Genes: LIPA or CEL
   KEGG R02115; MetaNetX MNXR107315 Closed in the default model.

173. MAR03683, EC 2.3.1.26
   10,13,16-docosatrienoyl-CoA + cholesterol => cholesterol-ester-10,13,16-docosa + CoA  (endoplasmic reticulum)
   Genes: SOAT1 or SOAT2
   KEGG R01461; MetaNetX MNXR107008 Closed in the default model.